Lysine degradation in Micrococcus luteus (strain ATCC 4698 / DSM 20030 / JCM 1464 / NBRC 3333 / NCIMB 9278 / NCTC 2665 / VKM Ac-2230)
Subsystem of Path2Models BMID000000140451, a genome-scale metabolic model of Micrococcus luteus (strain ATCC 4698 / DSM 20030 / JCM 1464 / NBRC 3333 / NCIMB 9278 / NCTC 2665 / VKM Ac-2230). It holds 9 reactions and 20 genes.
The model assigns no subsystems; reactions are grouped by the KEGG pathway of their KEGG reaction, so a group may be only a fragment of its pathway. Arrows are two-way because the pipeline did not curate directions.

1. (S)-3-Hydroxybutanoyl-CoA hydro-lyase (MNXR1863_i), EC 4.2.1.-, 4.2.1.116, 4.2.1.17, 4.2.1.55
   H2O + crotonoyl-CoA(4-) <=> (S)-3-hydroxybutanoyl-CoA(4-)  (intracellular)
   Genes: Mlut_02830 or MetaCyc_GHH6_283_MONOMER or MetaCyc_GHH6_1954_MONOMER or MetaCyc_GHH6_2017_MONOMER or MetaCyc_GHH6_2026_MONOMER

2. (S)-3-Hydroxybutanoyl-CoA:NAD+ oxidoreductase (MNXR2899_i), EC 1.1.1.157, 1.1.1.211, 1.1.1.35
   H(+) + NADH(2-) + acetoacetyl-CoA(4-) <=> (S)-3-hydroxybutanoyl-CoA(4-) + NAD(+)  (intracellular)
   Genes: Mlut_20240 or Mlut_20300

3. 4-Trimethylammoniobutanal:NAD+ 1-oxidoreductase (MNXR6959_i), EC 1.2.1.3, 1.2.1.47
   H2O + NAD(+) + 4-trimethylammoniobutanal <=> 2 H(+) + NADH(2-) + 4-(trimethylammonio)butanoate  (intracellular)
   Genes: Mlut_01050 or Mlut_21440

4. Butanoyl-CoA:(acceptor) 2,3-oxidoreductase (MNXR410_i), EC 1.3.1.44, 1.3.8.1, 1.3.99.2
   H(+) + NADH(2-) + crotonoyl-CoA(4-) <=> butanoyl-CoA + NAD(+)  (intracellular)
   Genes: Mlut_11700

5. butanoyl-CoA:NADP+ 2,3-oxidoreductase (MNXR9231_i), EC 1.3.1.86
   H(+) + crotonoyl-CoA(4-) + NADPH <=> butanoyl-CoA + NADP(+)  (intracellular)
   Genes: MetaCyc_GHH6_686_MONOMER

6. Acetyl-CoA:acetyl-CoA C-acetyltransferase (MNXR341_i), EC 2.3.1.16, 2.3.1.9
   CoA + acetoacetyl-CoA(4-) <=> 2 acetyl-CoA(4-)  (intracellular)
   Genes: Mlut_07600 or Mlut_11720 or Mlut_19540

7. 2-Oxoadipate:lipoamde 2-oxidoreductase(decarboxylating and acceptor-succinylating) (MNXR48472_i), EC 1.2.4.2
   2 H(+) + 2-oxoadipate(2-) + Enzyme N6-(lipoyl)lysine <=> CO(2) + [Dihydrolipoyllysine-residue succinyltransferase] S-glutaryldihydrolipoyllysine  (intracellular)
   Genes: Mlut_07730

8. Glutaryl-CoA:dihydrolipoamide S-succinyltransferase (MNXR15077_i), EC 2.3.1.61
   dihydrolipoylprotein + glutaryl-CoA(5-) <=> CoA + [Dihydrolipoyllysine-residue succinyltransferase] S-glutaryldihydrolipoyllysine  (intracellular)
   Genes: Mlut_13330

9. Glutaryl-CoA:(acceptor) 2,3-oxidoreductase (decarboxylating) (MNXR58248_i), EC 1.3.8.6, 1.3.99.7
   CO(2) + crotonoyl-CoA(4-) + a reduced electron-transfer flavoprotein <=> Electron-transferring flavoprotein + glutaryl-CoA(5-)  (intracellular)
   Genes: Mlut_02900 or Mlut_03070 or Mlut_19560 or Mlut_23170

Genes: Mlut_02830, MetaCyc_GHH6_283_MONOMER, MetaCyc_GHH6_1954_MONOMER, MetaCyc_GHH6_2017_MONOMER, MetaCyc_GHH6_2026_MONOMER, Mlut_07600, Mlut_11720, Mlut_19540, Mlut_07730, Mlut_02900, Mlut_03070, Mlut_19560, Mlut_23170, Mlut_01050, Mlut_21440, Mlut_13330, Mlut_11700, Mlut_20240, Mlut_20300, MetaCyc_GHH6_686_MONOMER